One subsystem of bin6.mdl (vicru93/Community-scale-metabolic-modelling-in-AD), a genome-scale metabolic model of an organism or community that the file does not name: 3 reactions and 6 genes.
The model file names no subsystems; reactions are grouped by the subsystem or pathway that their identifiers have in BiGG, VMH, KEGG or MetaCyc, so a group may be only a fragment of its pathway.

1. ATP:D-fructose-6-phosphate 1-phosphotransferase, EC 2.7.1.11
   ATP + D-fructose-6-phosphate → ADP + H+ + D-fructose-1,6-bisphosphate  (cytosol)
   Genes: bin6.fa_assembly.RAST.CDS.2861_mRNA and bin6.fa_assembly.RAST.CDS.2861 and bin6.fa_assembly.RAST.CDS.493_mRNA and bin6.fa_assembly.RAST.CDS.493

2. D-fructose-1,6-bisphosphate D-glyceraldehyde-3-phosphate-lyase (glycerone-phosphate-forming), EC 4.1.2.13
   D-fructose-1,6-bisphosphate ⇌ Glycerone-phosphate + Glyceraldehyde3-phosphate  (cytosol)
   Genes: bin6.fa_assembly.RAST.CDS.2197_mRNA and bin6.fa_assembly.RAST.CDS.2197

3. D-Fructose-1,6-bisphosphate 1-phosphohydrolase, EC 3.1.3.11
   H2O + D-fructose-1,6-bisphosphate → Phosphate + D-fructose-6-phosphate  (cytosol)

Subsystem: Methane metabolism